Generic genome-scale metabolic model of Homo sapiens (WalhoutLab/eFPA): Androgen metabolism
Organism: Homo sapiens
36 reactions and 23 genes.

- H+ + NADPH + O2 + pregnenolone => 17alpha-hydroxypregnenolone + H2O + NADP+ in the endoplasmic reticulum. HMR_1945 (EC 1.14.99.9), encoded by CYP17A1.
- 17alpha-hydroxypregnenolone + NADPH + O2 <=> acetate + dehydroepiandrosterone + H2O + NADP+ in the endoplasmic reticulum. HMR_1960 (EC 1.14.99.-), encoded by CYP17A1 or BCO2. PMID 7578007, 10049998.
- dehydroepiandrosterone + NAD+ => 5-androstene-3,17-dione + H+ + NADH in the endoplasmic reticulum. 3Beta-Hydroxy-Delta5-Steroid Dehydrogenase (EC 1.1.1.145), encoded by HSD3B1 or HSD3B2.
- 5-androstene-3,17-dione + H+ + NAD+ => 4-androstene-3,17-dione + NADH in the endoplasmic reticulum. Steroid Delta-Isomerase (EC 5.3.3.1), encoded by HSD3B1 or HSD3B2. PMID 2243100, 9536209.
- 4-androstene-3,17-dione + H+ + NADPH => NADP+ + testosterone in the endoplasmic reticulum. HMR_1974 (EC 1.1.1.62, 1.1.1.64), encoded by HSD17B6 or HSD17B2 or HSD17B1 or HSD17B3 or HSD17B7 or HSD17B12 or AKR1C3 or HSD17B11 or HSD17B8. PMID 10049998.
- H+ + NADPH + testosterone => 5-alpha-dihydrotestosterone + NADP+ in the endoplasmic reticulum. HMR_1977 (EC 1.3.1.22), encoded by SRD5A3 or SRD5A1 or SRD5A2. PMID 2339109, 1944596, 9208814, 17986282, 9536209.
- 5-alpha-dihydrotestosterone + NADH <=> androstenediol + H+ + NAD+ in the endoplasmic reticulum. HMR_2024 (EC 1.1.1.145), encoded by HSD3B1 or HSD3B2. PMID 11134149, 10487690.
- 5-alpha-dihydrotestosterone + H+ + sulfate <=> H2O + 5alpha-dihydrotestosterone-sulfate in the endoplasmic reticulum. Steryl-Sulfatase (EC 3.1.6.2), encoded by STS. PMID 11886493.
- 4-androstene-3,17-dione + H+ + NADPH <=> 5alpha-androstane-3,17-dione + NADP+ in the endoplasmic reticulum. HMR_2015 (EC 1.3.1.22), encoded by SRD5A3 or SRD5A1 or SRD5A2.
- 5alpha-androstane-3,17-dione + H+ + NADH => androsterone + NAD+ in the endoplasmic reticulum. HMR_2017 (EC 1.1.1.209, 1.1.1.213, 1.1.1.50), encoded by AKR1C2 or AKR1C1 or AKR1C3 or AKR1C4.
- androsterone + H+ + sulfate <=> H2O + androsterone sulfate in the endoplasmic reticulum. Steryl-Sulfatase (EC 3.1.6.2), encoded by STS. PMID 2969800.
- 5alpha-androstane-3,17-dione + H+ + NADPH => androsterone + NADP+ in the endoplasmic reticulum. HMR_2019 (EC 1.1.1.209, 1.1.1.213, 1.1.1.50), encoded by AKR1C2 or AKR1C1 or AKR1C3 or AKR1C4.
- androsterone sulfate + H2O <=> androsterone + H+ + sulfate in the cytosol. HMR_2020 (EC 3.1.6.2), encoded by STS. PMID 2969800.
- 5-alpha-dihydrotestosterone + H+ + sulfate <=> 5alpha-dihydrotestosterone-sulfate + H2O in the cytosol. HMR_2025 (EC 3.1.6.2), encoded by STS. PMID 11886493.
- H+ + NAD+ + androstenediol <=> NADH + 5-alpha-dihydrotestosterone in the mitochondria. 3Beta-Hydroxy-Delta5-Steroid Dehydrogenase (EC 1.1.1.145), encoded by HSD3B1 or HSD3B2. PMID 10487690, 11134149.
- H+ + sulfate + 5-alpha-dihydrotestosterone <=> H2O + 5alpha-dihydrotestosterone-sulfate in the lysosome. Steryl-Sulfatase (EC 3.1.6.2), encoded by STS. PMID 11886493.
- H+ + sulfate + androsterone <=> H2O + androsterone sulfate in the lysosome. Steryl-Sulfatase (EC 3.1.6.2), encoded by STS. PMID 2969800.
- H+ + NADPH + O2 + pregnenolone => 17alpha-hydroxypregnenolone + H2O + NADP+ in the cytosol. Steroid 17Alpha-Monooxygenase (EC 1.14.99.9), encoded by CYP17A1. PMID 10406467.
- 17alpha-hydroxypregnenolone + 2 H+ + 2 NADPH + O2 => acetaldehyde + dehydroepiandrosterone + 2 H2O + 2 NADP+ in the cytosol. 17Alpha-Hydroxypregnenolone Acetaldehyde-Lyase (EC 4.1.2.30), encoded by CYP17A1. PMID 10406467, 9536209.
- dehydroepiandrosterone + NAD+ => 5-androstene-3,17-dione + H+ + NADH in the cytosol. 3Beta-Hydroxy-Delta5-Steroid Dehydrogenase (EC 1.1.1.145), encoded by HSD3B1 or HSD3B2.
- 5-androstene-3,17-dione + H+ + NAD+ => 4-androstene-3,17-dione + NADH in the cytosol. Steroid Delta-Isomerase (EC 5.3.3.1), encoded by HSD3B1 or HSD3B2. PMID 2243100, 9536209.
- 4-androstene-3,17-dione + H+ + NADPH => NADP+ + testosterone in the cytosol. HMR_1973 (EC 1.1.1.62, 1.1.1.64), encoded by HSD17B6 or HSD17B2 or HSD17B1 or HSD17B3 or HSD17B7 or HSD17B12 or AKR1C3 or HSD17B11 or HSD17B8. PMID 2197970, 8547185, 8075637, 9536209, 10049998.
- H+ + NADPH + testosterone => 5-alpha-dihydrotestosterone + NADP+ in the cytosol. 3-Oxo-5Alpha-Steroid 4-Dehydrogenase (NADP+) (EC 1.3.1.22), encoded by SRD5A3 or SRD5A1 or SRD5A2. PMID 2339109, 1944596, 9208814, 17986282, 9536209.
- 5-alpha-dihydrotestosterone + H+ + NADPH <=> 5alpha-androstane-3alpha,17beta-diol + NADP+ in the cytosol. HMR_1978 (EC 1.1.1.50), encoded by AKR1C4. PMID 11134149, 10487690.
- 5-alpha-dihydrotestosterone + NADH <=> androstenediol + H+ + NAD+ in the cytosol. HMR_2022 (EC 1.1.1.145), encoded by HSD3B1 or HSD3B2. PMID 11134149, 10487690.
- 4-androstene-3,17-dione + H+ + NADPH <=> 5alpha-androstane-3,17-dione + NADP+ in the cytosol. Delta4-3-Oxosteroid 5Beta-Reductase (EC 1.3.1.3, 1.3.99.6), encoded by AKR1D1.
- 5alpha-androstane-3,17-dione + H+ + NADH => androsterone + NAD+ in the cytosol. 3 (Or 17)Alpha-Hydroxysteroid Dehydrogenase (EC 1.1.1.209, 1.1.1.213, 1.1.1.50), encoded by AKR1C2 or AKR1C1 or AKR1C3 or AKR1C4.
- 5alpha-androstane-3,17-dione + H+ + NADPH => androsterone + NADP+ in the cytosol. 3 (Or 17)Alpha-Hydroxysteroid Dehydrogenase (EC 1.1.1.209, 1.1.1.213, 1.1.1.50), encoded by AKR1C2 or AKR1C1 or AKR1C3 or AKR1C4.
- dehydroepiandrosterone + PAPS => dehydroepiandrosterone sulfate + H+ + PAP in the cytosol. HMR_1969 (EC 2.8.2.4), encoded by SULT1E1. PMID 7589785, 10049998.
- 17alpha-hydroxypregnenolone + NADPH + O2 => acetate + dehydroepiandrosterone + H2O + NADP+ in the cytosol. HMR_1959 (EC 1.14.99.-), encoded by CYP17A1 or BCO2. PMID 7578007, 10049998.
- 17alpha-hydroxypregnenolone + PAPS => 17alpha-hydroxypregnenolone sulfate + H+ + PAP in the cytosol. Alcohol Sulfotransferase (EC 2.8.2.2), encoded by SULT2B1. PMID 1606923, 10049998.
- 17alpha-hydroxypregnenolone sulfate + H2O => 17alpha-hydroxypregnenolone + H+ + sulfate in the cytosol. HMR_1963 (EC 3.1.6.2), encoded by STS. PMID 1606923, 10049998.
- 17alpha-hydroxypregnenolone + NAD+ => H+ + NADH + pregn-5-ene-3,20-dione-17-ol in the cytosol. 3Beta-Hydroxy-Delta5-Steroid Dehydrogenase (EC 1.1.1.145), encoded by HSD3B1 or HSD3B2. PMID 2243100, 2770297, 1944309, 12832414.
- pregn-5-ene-3,20-dione-17-ol => 17alpha-hydroxyprogesterone in the cytosol. Steroid Delta-Isomerase (EC 5.3.3.1), encoded by HSD3B1 or HSD3B2. PMID 2243100.
- PAPS + pregnenolone => H+ + PAP + pregnenolone sulfate in the cytosol. HMR_1952 (EC 2.8.2.2), encoded by SULT2B1.
- H2O + pregnenolone sulfate => H+ + pregnenolone + sulfate in the cytosol. HMR_1953 (EC 3.1.6.2), encoded by STS. PMID 10049998, 1606923.